Glycerophospholipid metabolism in an organism or community that the file does not name
Subsystem of gapfilled_cpd00254_c0 (C-CoMP-STC/GEM-mit1002), a genome-scale metabolic model of an organism or community that the file does not name. It holds 5 reactions and 3 genes.
The model file names no subsystems; reactions are grouped by the subsystem or pathway that their identifiers have in BiGG, VMH, KEGG or MetaCyc, so a group may be only a fragment of its pathway.

1. sn-Glycero-3-phosphocholine glycerophosphohydrolase (rxn00758_c0), EC 3.1.4.2, 3.1.4.46
   H2O + Glycerophosphocholine => H+ + Glycerol-3-phosphate + Choline  (cytosol)
   Genes: 478

2. sn-Glycerol-3-phosphate:NADP+ 2-oxidoreductase (rxn00612_c0), EC 1.1.1.94
   NADP + Glycerol-3-phosphate <=> NADPH + H+ + Glycerone-phosphate  (cytosol)
   Genes: 471

3. sn-Glycerol-3-phosphate:NAD+ 2-oxidoreductase (rxn00611_c0), EC 1.1.1.8, 1.1.1.94
   NAD + Glycerol-3-phosphate <=> NADH + H+ + Glycerone-phosphate  (cytosol)
   Genes: 471

4. sn-Glycerol-3-phosphate:(acceptor) 2-oxidoreductase (rxn00616_c0), EC 1.1.5.3, 1.1.99.5
   FAD + H+ + Glycerol-3-phosphate <=> Glycerone-phosphate + FADH2  (cytosol)
   Genes: 193

5. sn-Glycero-3-phosphoethanolamine glycerophosphohydrolase (rxn01073_c0), EC 3.1.4.2, 3.1.4.46
   H2O + Glycerophosphoethanolamine => H+ + Glycerol-3-phosphate + Aminoethanol  (cytosol)
   Genes: 478

Genes: 471, 478, 193